One subsystem of 1697781.0 (lanl/friendlyNets), a genome-scale metabolic model of Clostridia bacterium UC5.1-2E3: 5 reactions and 4 genes.
The model file names no subsystems; reactions are grouped by the subsystem or pathway that their identifiers have in BiGG, VMH, KEGG or MetaCyc, so a group may be only a fragment of its pathway.

1. 2-methyl-4-amino-5-hydroxymethylpyrimidine-diphosphate:4-methyl-5-(2-phosphoethyl)-thiazole 2-methyl-4-aminopyridine-5-methenyltransferase, EC 2.5.1.3
   4-Methyl-5--2-phosphoethyl-thiazole + 4-Amino-2-methyl-5-diphosphomethylpyrimidine -> Thiamine phosphate + PPi  (cytosol)
   Genes: MCX7921917.1

2. ATP:thiamine diphosphotransferase, EC 2.7.6.2
   Thiamin + ATP -> TPP + AMP + H+  (cytosol)
   Genes: MCX7921877.1

3. 1-Deoxy-D-xylulose-5-phosphate pyruvate-lyase (carboxylating), EC 2.2.1.7
   Pyruvate + H+ + Glyceraldehyde3-phosphate -> CO2 + 1-deoxy-D-xylulose5-phosphate  (cytosol)
   Genes: MCX7923254.1

4. thiC (gene name), EC 4.1.99.17
   S-Adenosyl-L-methionine + AIR <-> CO + Formate + L-Methionine + H+ + 4-Amino-5-phosphomethyl-2-methylpyrimidine + 5'-Deoxyadenosine  (cytosol)
   Genes: MCX7921918.1

5. thiamine-phosphate diphosphorylase, EC 2.5.1.3
   2-(2-Carboxy-4-methylthiazol-5-yl)ethyl phosphate + 2 H+ + 4-Amino-2-methyl-5-diphosphomethylpyrimidine -> CO2 + PPi + Thiamine phosphate  (cytosol)
   Genes: MCX7921917.1

Subsystem: Thiamine metabolism